2702.472 (emmamglass/bacterialvaginosis_interactions): Taurine and hypotaurine metabolism
Organism: Gardnerella vaginalis
3 reactions and 2 genes.
The model file names no subsystems; reactions are grouped by the subsystem or pathway that their identifiers have in BiGG, VMH, KEGG or MetaCyc, so a group may be only a fragment of its pathway.
The model names genes by KEGG entries, such as gva:HMPREF0424_0624. These are probably homologs, not this organism's own genes.

1. Acetyl-Coa:Phosphate Acetyltransferase (rxn34298_c), EC 2.3.1.8
   Acetyl-CoA + Phosphate ⇌ Acetylphosphate + CoA  (cytosol)
   Genes: gva:HMPREF0424_0624

2. Acetate Kinase (Ec:2.7.2.1) (rxn34299_c), EC 2.7.2.15
   ATP + Acetate ⇌ ADP + Acetylphosphate  (cytosol)
   Genes: gva:HMPREF0424_0623

3. Cysteamine:oxygen oxidoreductase (rxn01785_c), EC 1.13.11.19
   Cysteamine + O2 ⇌ H+ + Hypotaurine  (cytosol)